Pathway: Pyrimidine metabolism - Roseovarius sp. THAF27
KEGG pathway roh00240
Organism: Roseovarius sp. THAF27 (Prokaryotes > Bacteria > Alphaproteobacteria > Roseovarius)
Derived from the reference map by orthology, which does not show that the pathway is active here.
Class: Metabolism > Nucleotide metabolism

Pyrimidine degradation, uracil => beta-alanine, thymine => 3-aminoisobutanoate (module M00046, complete in this genome):
Step 1: Uracil <=> 5,6-Dihydrouracil. 5,6-Dihydrouracil + NAD+ <=> Uracil + NADH + H+ (R00977, EC 1.3.1.1). Catalysed by dihydropyrimidine dehydrogenase (NAD+) subunit PreT: preT (FIU89_18030); dihydropyrimidine dehydrogenase (NAD+) subunit PreA: preA (FIU89_18035).
Step 2: 5,6-Dihydrouracil <=> 3-Ureidopropionate. 5,6-Dihydrouracil + H2O <=> 3-Ureidopropionate (R02269, EC 3.5.2.2). Catalysed by dihydropyrimidinase: dht (FIU89_18065).
Step 3: 3-Ureidopropionate => beta-Alanine. 3-Ureidopropionate + H2O <=> beta-Alanine + CO2 + Ammonia (R00905, EC 3.5.1.6). Catalysed by beta-ureidopropionase / N-carbamoyl-L-amino-acid hydrolase: amaB (FIU89_18055).
Step 4: New starting compound: Thymine <=> (R)-5,6-Dihydrothymine. (R)-5,6-Dihydrothymine + NAD+ <=> Thymine + NADH + H+ (R11026, EC 1.3.1.1). Catalysed by dihydropyrimidine dehydrogenase (NAD+) subunit PreT: preT; dihydropyrimidine dehydrogenase (NAD+) subunit PreA: preA.
Step 5: (R)-5,6-Dihydrothymine <=> (R)-3-Ureidoisobutyrate. (R)-5,6-Dihydrothymine + H2O <=> (R)-3-Ureidoisobutyrate (R03055, EC 3.5.2.2). Catalysed by dihydropyrimidinase: dht.
Step 6: (R)-3-Ureidoisobutyrate => (R)-3-Amino-2-methylpropanoate. (R)-3-Ureidoisobutyrate + H2O <=> (R)-3-Amino-2-methylpropanoate + CO2 + Ammonia (R04666, EC 3.5.1.6). Catalysed by beta-ureidopropionase / N-carbamoyl-L-amino-acid hydrolase: amaB.

Pyrimidine deoxyribonucleotide biosynthesis, UDP => dTTP (module M00938, complete in this genome):
Step 1: UDP => dUDP. dUDP + Thioredoxin disulfide + H2O <=> Thioredoxin + UDP (R02018, EC 1.17.4.1). Catalysed by ribonucleoside-diphosphate reductase alpha chain: nrdZ (FIU89_04695), nrdE2 (FIU89_05250), nrdJ (FIU89_08835); ribonucleoside-diphosphate reductase beta chain: nrdF2 (FIU89_05255).
Step 2: dUDP <=> dUTP. ATP + dUDP <=> ADP + dUTP (R02331, EC 2.7.4.6). Catalysed by nucleoside-diphosphate kinase: ndk (FIU89_08585).
Step 3: dUTP => dUMP. dUTP + H2O <=> dUMP + Diphosphate (R02100, EC 3.6.1.23). Catalysed by dUTP diphosphatase: dut (FIU89_18425).
Step 4: dUMP => dTMP. dUMP + 5,10-Methylenetetrahydrofolate <=> Dihydrofolate + dTMP (R02101, EC 2.1.1.45). Catalysed by thymidylate synthase: thyA (FIU89_12950).
Step 5: dTMP => dTDP. ATP + dTMP <=> ADP + dTDP (R02094, EC 2.7.4.9). Catalysed by dTMP kinase: tmk (FIU89_13505).
Step 6: dTDP <=> dTTP. ATP + dTDP <=> ADP + dTTP (R02093, EC 2.7.4.6). Catalysed by nucleoside-diphosphate kinase: ndk.

Pyrimidine ribonucleotide biosynthesis, UMP => UDP/UTP,CDP/CTP (module M00052, complete in this genome):
Step 1: UMP <=> UDP. ATP + UMP <=> ADP + UDP (R00158, EC 2.7.4.22). Catalysed by uridylate kinase: pyrH (FIU89_09695).
Step 2: UDP <=> UTP. ATP + UDP <=> ADP + UTP (R00156, EC 2.7.4.6). Catalysed by nucleoside-diphosphate kinase: ndk.
Step 3: UTP => CTP. ATP + UTP + Ammonia <=> ADP + Orthophosphate + CTP (R00571, EC 6.3.4.2). Catalysed by CTP synthase: pyrG (FIU89_12720). Alternatively: ATP + UTP + L-Glutamine + H2O <=> ADP + Orthophosphate + CTP + L-Glutamate (R00573, EC 6.3.4.2). Catalysed by CTP synthase: pyrG.
Step 4: CTP <=> CDP. ATP + CDP <=> ADP + CTP (R00570, EC 2.7.4.6). Catalysed by nucleoside-diphosphate kinase: ndk.

Deoxyribonucleotide biosynthesis, ADP/GDP/CDP/UDP => dATP/dGTP/dCTP/dUTP (module M00053, complete in this genome):
Step 1: ADP => dADP. dADP + Thioredoxin disulfide + H2O <=> Thioredoxin + ADP (R02017, EC 1.17.4.1). Catalysed by ribonucleoside-diphosphate reductase alpha chain: nrdZ, nrdE2, nrdJ; ribonucleoside-diphosphate reductase beta chain: nrdF2.
Step 2: dADP => dATP. ATP + dADP <=> ADP + dATP (R01137, EC 2.7.4.6). Catalysed by nucleoside-diphosphate kinase: ndk.
Step 3: New starting compound: GDP => dGDP. dGDP + Thioredoxin disulfide + H2O <=> GDP + Thioredoxin (R02019, EC 1.17.4.1). Catalysed by ribonucleoside-diphosphate reductase alpha chain: nrdZ, nrdE2, nrdJ; ribonucleoside-diphosphate reductase beta chain: nrdF2.
Step 4: dGDP => dGTP. ATP + dGDP <=> ADP + dGTP (R01857, EC 2.7.4.6). Catalysed by nucleoside-diphosphate kinase: ndk.
Step 5: New starting compound: CDP => dCDP. dCDP + Thioredoxin disulfide + H2O <=> Thioredoxin + CDP (R02024, EC 1.17.4.1). Catalysed by ribonucleoside-diphosphate reductase alpha chain: nrdZ, nrdE2, nrdJ; ribonucleoside-diphosphate reductase beta chain: nrdF2.
Step 6: dCDP <=> dCTP. ATP + dCDP <=> ADP + dCTP (R02326, EC 2.7.4.6). Catalysed by nucleoside-diphosphate kinase: ndk.
Step 7: New starting compound: UDP => dUDP. Reaction R02018 (nrdZ, nrdE2, nrdJ, nrdF2), as in step 1 of module M00938.
Step 8: dUDP <=> dUTP. Reaction R02331 (ndk), as in step 2 of module M00938.

De novo pyrimidine biosynthesis, glutamine (+ PRPP) => UMP (module M00051, partly present):
Step 1: L-Glutamine => Carbamoyl phosphate. 2 ATP + L-Glutamine + HCO3- + H2O <=> 2 ADP + Orthophosphate + L-Glutamate + Carbamoyl phosphate (R00575, EC 6.3.5.5). Catalysed by carbamoyl-phosphate synthase large subunit: carB (FIU89_16085); carbamoyl-phosphate synthase small subunit: carA (FIU89_13195).
Step 2: Carbamoyl phosphate => N-Carbamoyl-L-aspartate. Carbamoyl phosphate + L-Aspartate <=> Orthophosphate + N-Carbamoyl-L-aspartate (R01397, EC 2.1.3.2). Catalysed by aspartate carbamoyltransferase catalytic subunit: pyrB (FIU89_02515).
Step 3: N-Carbamoyl-L-aspartate <=> (S)-Dihydroorotate. (S)-Dihydroorotate + H2O <=> N-Carbamoyl-L-aspartate (R01993, EC 3.5.2.3). Catalysed by dihydroorotase: pyrC1 (FIU89_02535), pyrC2 (FIU89_11855).
Step 4: (S)-Dihydroorotate <=> Orotate. (S)-Dihydroorotate + Quinone <=> Orotate + Hydroquinone (R01868, EC 1.3.5.2). Catalysed by dihydroorotate dehydrogenase: pyrD (FIU89_04670).
Step 5: Orotate + 5-Phospho-alpha-D-ribose 1-diphosphate <=> Orotidine 5'-phosphate. Orotidine 5'-phosphate + Diphosphate <=> Orotate + 5-Phospho-alpha-D-ribose 1-diphosphate (R01870, EC 2.4.2.10). Catalysed by orotate phosphoribosyltransferase: pyrE (FIU89_11860).
Step 6: Orotidine 5'-phosphate => UMP. Orotidine 5'-phosphate <=> UMP + CO2 (R00965, EC 4.1.1.23). Catalysed by orotidine-5'-phosphate decarboxylase: pyrF (FIU89_19050).

Further reactions:
Uracil => UMP. UMP + Diphosphate <=> Uracil + 5-Phospho-alpha-D-ribose 1-diphosphate (R00966, EC 2.4.2.9). Catalysed by uracil phosphoribosyltransferase: upp (FIU89_04555).
UMP => Uridine. UMP + H2O <=> Uridine + Orthophosphate (R00963, EC 3.1.3.5). Catalysed by 5'/3'-nucleotidase: surE (FIU89_11935); 5'-nucleotidase / UDP-sugar diphosphatase: yfkN2 (FIU89_04660), yfkN3 (FIU89_13070).
Uracil <=> Pseudouridine 5'-phosphate. Uracil + D-Ribose 5-phosphate <=> Pseudouridine 5'-phosphate + H2O (R01055, EC 4.2.1.70). Catalysed by pseudouridylate synthase: psuG (FIU89_10120).
dUMP => dUDP. ATP + dUMP <=> ADP + dUDP (R02098, EC 2.7.4.9). Catalysed by dTMP kinase: tmk.
dUMP => Deoxyuridine. dUMP + H2O <=> Deoxyuridine + Orthophosphate (R02102, EC 3.1.3.5, 3.1.3.89). Catalysed by 5'/3'-nucleotidase: surE; 5'-nucleotidase: FIU89_20240; 5'-nucleotidase / UDP-sugar diphosphatase: yfkN2, yfkN3.
Deoxyuridine => dUMP. ATP + Deoxyuridine <=> ADP + dUMP (R02099, EC 2.7.1.21). Catalysed by thymidine kinase: tdk (FIU89_03275).
Deoxyuridine <=> Uracil. Deoxyuridine + Orthophosphate <=> Uracil + 2-Deoxy-D-ribose 1-phosphate (R02484, EC 2.4.2.4). Catalysed by thymidine phosphorylase: deoA (FIU89_04545).
dTMP => Thymidine. dTMP + H2O <=> Thymidine + Orthophosphate (R01569, EC 3.1.3.5, 3.1.3.89). Catalysed by 5'/3'-nucleotidase: surE; 5'-nucleotidase: FIU89_20240; 5'-nucleotidase / UDP-sugar diphosphatase: yfkN2, yfkN3.
Thymidine => dTMP. ATP + Thymidine <=> ADP + dTMP (R01567, EC 2.7.1.21). Catalysed by thymidine kinase: tdk.
Thymidine <=> Thymine + 2-Deoxy-D-ribose 1-phosphate. Thymidine + Orthophosphate <=> Thymine + 2-Deoxy-D-ribose 1-phosphate (R01570, EC 2.4.2.4). Catalysed by thymidine phosphorylase: deoA.
dTTP => dTMP. dTTP + H2O <=> dTMP + Diphosphate (R11323, EC 3.6.1.9, 3.6.1.-). Catalysed by nucleoside triphosphate diphosphatase: mazG (FIU89_08490); nucleoside triphosphate pyrophosphatase: yhdE (FIU89_15525), yceF (FIU89_20370).
UTP => UMP. UTP + H2O <=> UMP + Diphosphate (R00662, EC 3.6.1.9, 3.6.1.-). Catalysed by nucleoside triphosphate diphosphatase: mazG; nucleoside triphosphate pyrophosphatase: yhdE, yceF.
CTP => CMP. CTP + H2O <=> CMP + Diphosphate (R00515, EC 3.6.1.9, 3.6.1.-). Catalysed by nucleoside triphosphate diphosphatase: mazG; nucleoside triphosphate pyrophosphatase: yhdE, yceF.
CMP => Cytidine. CMP + H2O <=> Cytidine + Orthophosphate (R00511, EC 3.1.3.5). Catalysed by 5'/3'-nucleotidase: surE; 5'-nucleotidase / UDP-sugar diphosphatase: yfkN2, yfkN3.
CMP <=> CDP. ATP + CMP <=> ADP + CDP (R00512, EC 2.7.4.25). Catalysed by CMP/dCMP kinase: cmk (FIU89_03335).
dCMP => Deoxycytidine. dCMP + H2O <=> Deoxycytidine + Orthophosphate (R01664, EC 3.1.3.5, 3.1.3.89). Catalysed by 5'/3'-nucleotidase: surE; 5'-nucleotidase: FIU89_20240; 5'-nucleotidase / UDP-sugar diphosphatase: yfkN2, yfkN3.
dCMP <=> dCDP. ATP + dCMP <=> ADP + dCDP (R01665, EC 2.7.4.25). Catalysed by CMP/dCMP kinase: cmk.
2'-Deoxy-5-hydroxymethylcytidine-5'-diphosphate => 2'-Deoxy-5-hydroxymethylcytidine-5'-triphosphate. 2'-Deoxy-5-hydroxymethylcytidine-5'-diphosphate + ATP <=> 2'-Deoxy-5-hydroxymethylcytidine-5'-triphosphate + ADP (R00139, EC 2.7.4.6). Catalysed by nucleoside-diphosphate kinase: ndk.
Deoxycytidine => Deoxyuridine. Deoxycytidine + H2O <=> Deoxyuridine + Ammonia (R02485, EC 3.5.4.5). Catalysed by cytidine deaminase: cdd (FIU89_04540).
dCTP => dUTP. dCTP + H2O <=> dUTP + Ammonia (R02325, EC 3.5.4.13). Catalysed by dCTP deaminase: FIU89_10575.
Cytidine => Uridine. Cytidine + H2O <=> Uridine + Ammonia (R01878, EC 3.5.4.5). Catalysed by cytidine deaminase: cdd.
2',3'-Cyclic UMP => 3'-UMP. 2',3'-Cyclic UMP + H2O <=> 3'-UMP (R03538, EC 3.1.4.16). Catalysed by 2',3'-cyclic-nucleotide 2'-phosphodiesterase / 3'-nucleotidase: cpdB (FIU89_02135); 2',3'-cyclic-nucleotide 2'-phosphodiesterase: FIU89_06675.
3'-UMP => Uridine. 3'-UMP + H2O <=> Uridine + Orthophosphate (R01877, EC 3.1.3.6). Catalysed by 2',3'-cyclic-nucleotide 2'-phosphodiesterase / 3'-nucleotidase: cpdB; 5'/3'-nucleotidase: surE.
2',3'-Cyclic CMP => 3'-CMP. 2',3'-Cyclic CMP + H2O <=> 3'-CMP (R03929, EC 3.1.4.16). Catalysed by 2',3'-cyclic-nucleotide 2'-phosphodiesterase / 3'-nucleotidase: cpdB; 2',3'-cyclic-nucleotide 2'-phosphodiesterase: FIU89_06675.
3'-CMP => Cytidine. 3'-CMP + H2O <=> Cytidine + Orthophosphate (R02370, EC 3.1.3.6). Catalysed by 2',3'-cyclic-nucleotide 2'-phosphodiesterase / 3'-nucleotidase: cpdB; 5'/3'-nucleotidase: surE.

Modules complete in this genome:
Pyrimidine degradation, uracil => beta-alanine, thymine => 3-aminoisobutanoate (M00046)
Pyrimidine ribonucleotide biosynthesis, UMP => UDP/UTP,CDP/CTP (M00052)
Deoxyribonucleotide biosynthesis, ADP/GDP/CDP/UDP => dATP/dGTP/dCTP/dUTP (M00053)
Pyrimidine deoxyribonucleotide biosynthesis, UDP => dTTP (M00938)
